Reduced_model_CF_ZeLa_P8_Bio148 (LewisLabUCSD/iCHO3K): NUCLEOTIDE SALVAGE PATHWAY
Organism: an organism or community that the file does not name
3 reactions and 2 genes.

reaction | equation | compartment | EC | gene rule | PMID
adenine phosphoribosyltransferase | adenine + 5-phospho-alpha-d-ribose 1-diphosphate -> amp c10h12n5o7p + diphosphate | cytosol | 2.4.2.7, 2.4.2.8 | Aprt | -
guanine phosphoribosyltransferase | 5-phospho-alpha-d-ribose 1-diphosphate + guanine -> diphosphate + gmp c10h12n5o8p | cytosol | 2.4.2.22, 2.4.2.7, 2.4.2.8 | Hprt1 | -
hypoxanthine phosphoribosyltransferase (Hypoxanthine) | 5-phospho-alpha-d-ribose 1-diphosphate + hypoxanthine -> diphosphate + imp c10h11n4o8p | cytosol | 2.4.2.8 | Hprt1 | -